Gut microbiome atlas model msp_0013: genome-scale metabolic model of Ruminococcus bicirculans (metagenomic species pangenome msp_0013)
An automatically built model of a metagenomic species pangenome from the Human Gut Microbiome Atlas. It has no gene rules.

The model has 1924 reactions, 1857 metabolites and 0 genes. Metabolites by compartment: cytosol 1698, boundary 158, extracellularC 1.
The model file names no subsystems; reactions are grouped by the subsystem or pathway that their identifiers have in BiGG, VMH, KEGG or MetaCyc, so a group may be only a fragment of its pathway.

Subsystems (reactions, genes):
- Reactions with no subsystem: 563, 0
- Transport: 169, 0
- Exchange and demand reactions: 148, 0
- Purine metabolism: 71, 0
- Pyrimidine metabolism: 56, 0
- Fatty acid biosynthesis: 40, 0
- Porphyrin and chlorophyll metabolism: 29, 0
- Cysteine and methionine metabolism: 29, 0
- Arginine and proline metabolism: 29, 0
- Galactose metabolism: 25, 0
- Glycerophospholipid metabolism: 25, 0
- Pentose and glucuronate interconversions: 24, 0
- Glycolysis / Gluconeogenesis: 23, 0
- Starch and sucrose metabolism: 23, 0
- Glycine, serine and threonine metabolism: 22, 0
- Amino sugar and nucleotide sugar metabolism: 20, 0
- Alanine, aspartate and glutamate metabolism: 20, 0
- Nicotinate and nicotinamide metabolism: 19, 0
- Phenylalanine, tyrosine and tryptophan biosynthesis: 19, 0
- Fructose and mannose metabolism: 19, 0
- Aminoacyl-tRNA biosynthesis: 17, 0
- Folate biosynthesis: 16, 0
- Glycerolipid metabolism: 16, 0
- One carbon pool by folate: 16, 0
- Pentose phosphate pathway: 16, 0
- Terpenoid backbone biosynthesis: 16, 0
- Steroid hormone biosynthesis: 15, 0
- Lysine biosynthesis: 14, 0
- Histidine metabolism: 14, 0
- Propanoate metabolism: 13, 0
- Valine, leucine and isoleucine biosynthesis: 13, 0
- Drug metabolism - other enzymes: 13, 0
- Pantothenate and CoA biosynthesis: 12, 0
- Thiamine metabolism: 12, 0
- Butanoate metabolism: 12, 0
- Primary bile acid biosynthesis: 12, 0
- Pyruvate metabolism: 11, 0
- Citrate cycle (TCA cycle): 11, 0
- Peptidoglycan biosynthesis: 11, 0
- Ubiquinone and other terpenoid-quinone biosynthesis: 10, 0
- Lipopolysaccharide biosynthesis: 10, 0
- Glutathione metabolism: 9, 0
- Glyoxylate and dicarboxylate metabolism: 9, 0
- Valine, leucine and isoleucine degradation: 9, 0
- Chloroalkane and chloroalkene degradation: 9, 0
- Vitamin B6 metabolism: 8, 0
- Tryptophan metabolism: 8, 0
- Sphingolipid metabolism: 8, 0
- Methane metabolism: 7, 0
- Riboflavin metabolism: 7, 0
- Streptomycin biosynthesis: 7, 0
- Tyrosine metabolism: 7, 0
- Selenocompound metabolism: 7, 0
- Benzoate degradation: 6, 0
- Nitrogen metabolism: 6, 0
- Phenylalanine metabolism: 6, 0
- Lysine degradation: 6, 0
- beta-Alanine metabolism: 6, 0
- alpha-Linolenic acid metabolism: 6, 0
- Ascorbate and aldarate metabolism: 5, 0
- Sulfur metabolism: 5, 0
- Inositol phosphate metabolism: 5, 0
- Cyanoamino acid metabolism: 5, 0
- Chlorocyclohexane and chlorobenzene degradation: 5, 0
- Taurine and hypotaurine metabolism: 4, 0
- D-Glutamine and D-glutamate metabolism: 4, 0
- Phosphonate and phosphinate metabolism: 4, 0
- Carbon fixation in photosynthetic organisms: 4, 0
- Ether lipid metabolism: 4, 0
- Synthesis and degradation of ketone bodies: 3, 0
- Biotin metabolism: 3, 0
- Fatty Acid Degradation: 3, 0
- Styrene degradation: 3, 0
- Aminobenzoate degradation: 3, 0
- Nitrotoluene degradation: 3, 0
- Retinol metabolism: 3, 0
- D-Alanine metabolism: 2, 0
- L-idonate degradation: 2, 0
- C5-Branched dibasic acid metabolism: 2, 0
- Butirosin and neomycin biosynthesis: 2, 0
- Naphthalene degradation: 2, 0
- adenosylcobalamin biosynthesis II (aerobic): 2, 0
- glycine betaine biosynthesis IV (from glycine): 2, 0
- tetrahydropteridine recycling: 2, 0
- superpathway of fatty acid biosynthesis II (plant): 2, 0
- (aminomethyl)phosphonate degradation: 1, 0
- pyruvate fermentation to acetate and lactate I: 1, 0
- superoxide radicals degradation: 1, 0
- glucose and glucose-1-phosphate degradation: 1, 0
- Carbon fixation pathways in prokaryotes: 1, 0
- superpathway of chorismate metabolism: 1, 0
- S-methyl-5-thio-alpha-D-ribose 1-phosphate degradation II: 1, 0
- sorbitol biosynthesis II: 1, 0
- beta-alanine biosynthesis II: 1, 0
- glycerol degradation V: 1, 0
- choline-O-sulfate degradation: 1, 0
- Biosynthesis of siderophore group nonribosomal peptides: 1, 0
- superpathway of (Kdo)2-lipid A biosynthesis: 1, 0
- succinoglycan biosynthesis: 1, 0
- sedoheptulose bisphosphate bypass: 1, 0
- L-lysine biosynthesis I: 1, 0
- Arachidonic acid metabolism: 1, 0
- Polyketide sugar unit biosynthesis: 1, 0
- phenylmercury acetate degradation: 1, 0
- Tropane, piperidine and pyridine alkaloid biosynthesis: 1, 0
- superpathway of pentose and pentitol degradation: 1, 0
- methylglyoxal degradation VI: 1, 0
- superpathway of seleno-compound metabolism: 1, 0
- D-Arginine and D-ornithine metabolism: 1, 0
- enterobacterial common antigen biosynthesis: 1, 0
- di-homo-gamma-linolenate metabolites biosynthesis: 1, 0
- lactose degradation II: 1, 0
- Phenylpropanoid biosynthesis: 1, 0
- Polycyclic aromatic hydrocarbon degradation: 1, 0
- poly(ribitol phosphate) wall teichoic acid biosynthesis I (B. subtilis): 1, 0
- acetyl-CoA fermentation to butanoate II: 1, 0
- Limonene and pinene degradation: 1, 0
- Biosynthesis of ansamycins: 1, 0
- Caprolactam degradation: 1, 0
- Metabolism of xenobiotics by cytochrome P450: 1, 0
- kojibiose degradation: 1, 0
- long-chain fatty acid activation: 1, 0
- N-Glycan biosynthesis: 1, 0
- S-adenosyl-L-methionine cycle I: 1, 0
- Fatty acid elongation: 1, 0
- Glycosphingolipid biosynthesis - ganglio series: 1, 0
- Penicillin and cephalosporin biosynthesis: 1, 0
- UREA CYCLE: 1, 0
- vancomycin resistance I: 1, 0
- Biosynthesis of unsaturated fatty acids: 1, 0
- superpathway of cytosolic glycolysis (plants), pyruvate dehydrogenase and TCA cycle: 1, 0
- superpathway of branched chain amino acid biosynthesis: 1, 0
- spermine and spermidine degradation I: 1, 0
- superpathway of phospholipid biosynthesis I (bacteria): 1, 0
- Flavone and flavonol biosynthesis: 1, 0
- 1,5-anhydrofructose degradation: 1, 0
- Lipoic acid metabolism: 1, 0
- sulfide oxidation III (persulfide dioxygenase): 1, 0
- ketogluconate metabolism: 1, 0
- ATP biosynthesis: 1, 0
- L-leucine degradation I: 1, 0

Biomass reaction Biomass_Bacteria: 54.613 H2O + 59.98 ATP + 0.001787 NAD + 4.5e-05 NADH + 0.000335 NADPH + 0.000112 NADP + 0.000168 CoA + 0.01128 NH3 + 0.000223 FAD + 0.000223 Pyridoxal phosphate + 0.000223 S-Adenosyl-L-methionine + 0.000279 Acetyl-CoA + 0.2557 L-Glutamate + 0.000223 Heme + 0.003008 Mn2+ + 0.5953 Glycine + 0.003008 Zn2+ + 0.4991 L-Alanine + 0.2091 GTP + 0.3334 L-Lysine + 0.2342 L-Aspartate + 0.000223 GSH + 0.00376 Sulfate + 0.2874 L-Arginine + 0.1298 CTP + 0.2557 L-Glutamine + 0.2097 L-Serine + 0.000223 TPP + 0.003008 Cu2+ + 0.1493 L-Methionine + 0.1401 UTP + 0.004512 Ca2+ + 0.05523 L-Tryptophan + 0.18 L-Phenylalanine + 0.134 L-Tyrosine + 3.1e-05 Malonyl-CoA + 9.8e-05 Succinyl-CoA + 0.08899 L-Cysteine + 0.000223 Tetrahydrofolate + 0.004512 Cl- + 0.4378 L-Leucine + 0.02481 dATP + 0.03327 Putrescine + 0.0921 L-Histidine + 0.000223 5-10-Methylenetetrahydrofolate + 0.2148 L-Proline + 0.2342 L-Asparagine + 0.003008 Co2+ + 0.4119 L-Valine + 0.2465 L-Threonine + 0.000223 10-Formyltetrahydrofolate + 0.000223 Chorismate + 0.000223 Riboflavin + 0.02561 dGTP + 0.007519 Mg + 0.006744 Spermidine + 0.2823 L-Isoleucine + 0.000223 5-Methyltetrahydrofolate + 0.02561 dCTP + 0.02481 TTP + 0.000223 Siroheme + 5.5e-05 Bactoprenyl diphosphate + 0.006767 Fe2+ + 0.006767 fe3 + 0.001345 two linked disacharide tripeptide murein units (uncrosslinked, middle of chain) + 0.000605 two disacharide linked murein units, tripeptide crosslinked tetrapeptide (A2pm->D-ala) (middle of chain) + 0.005381 two linked disacharide tetrapeptide murein units (uncrosslinked, middle of chain) + 0.005448 two disacharide linked murein units, tetrapeptide corsslinked tetrapeptide (A2pm->D-ala) (middle of chain) + 0.000673 three disacharide linked murein units (tetrapeptide crosslinked tetrapeptide (A2pm->D-ala) & tetrapeptide corsslinked tetrapeptide (A2pm->D-ala)) (middle of chain) => 59.81 ADP + 58.8062 Phosphate + 0.7498 PPi + 59.81 H+ + Biomass